Pseudogracilibacillus_sp_MAG_01_testmultiplegenomes (TheMEMOLab/SalmonMicrobialGenomeAtlas_SMGA): Exchange/demand reaction
Organism: an organism or community that the file does not name
82 reactions and 89 genes.

reaction | equation | compartment | EC | gene rule | PMID
Demand for ATP, Cytosolic | ATP + H2O => ADP + H+ + phosphate | cytosol | - | - | -
DNA replication | => DNA replication | cytosol | - | Pseudogracilibacillus_sp._MAG_01__testmultiplegenomes.RAST.CDS.854 or (Pseudogracilibacillus_sp._MAG_01__testmultiplegenomes.RAST.CDS.241 and Pseudogracilibacillus_sp._MAG_01__testmultiplegenomes.RAST.CDS.928 and Pseudogracilibacillus_sp._MAG_01__testmultiplegenomes.RAST.CDS.1671 and (Pseudogracilibacillus_sp._MAG_01__testmultiplegenomes.RAST.CDS.43 or Pseudogracilibacillus_sp._MAG_01__testmultiplegenomes.RAST.CDS.887) and Pseudogracilibacillus_sp._MAG_01__testmultiplegenomes.RAST.CDS.927 and Pseudogracilibacillus_sp._MAG_01__testmultiplegenomes.RAST.CDS.1048 and Pseudogracilibacillus_sp._MAG_01__testmultiplegenomes.RAST.CDS.1533 and Pseudogracilibacillus_sp._MAG_01__testmultiplegenomes.RAST.CDS.1193 and Pseudogracilibacillus_sp._MAG_01__testmultiplegenomes.RAST.CDS.371 and Pseudogracilibacillus_sp._MAG_01__testmultiplegenomes.RAST.CDS.860 and (Pseudogracilibacillus_sp._MAG_01__testmultiplegenomes.RAST.CDS.1106 or Pseudogracilibacillus_sp._MAG_01__testmultiplegenomes.RAST.CDS.1145) and Pseudogracilibacillus_sp._MAG_01__testmultiplegenomes.RAST.CDS.124) or Pseudogracilibacillus_sp._MAG_01__testmultiplegenomes.RAST.CDS.1154 | -
Protein biosynthesis | => Protein biosynthesis | cytosol | - | (Pseudogracilibacillus_sp._MAG_01__testmultiplegenomes.RAST.CDS.528 and Pseudogracilibacillus_sp._MAG_01__testmultiplegenomes.RAST.CDS.345 and Pseudogracilibacillus_sp._MAG_01__testmultiplegenomes.RAST.CDS.518 and Pseudogracilibacillus_sp._MAG_01__testmultiplegenomes.RAST.CDS.232 and Pseudogracilibacillus_sp._MAG_01__testmultiplegenomes.RAST.CDS.970 and Pseudogracilibacillus_sp._MAG_01__testmultiplegenomes.RAST.CDS.1642 and Pseudogracilibacillus_sp._MAG_01__testmultiplegenomes.RAST.CDS.1662 and Pseudogracilibacillus_sp._MAG_01__testmultiplegenomes.RAST.CDS.1665 and Pseudogracilibacillus_sp._MAG_01__testmultiplegenomes.RAST.CDS.436 and Pseudogracilibacillus_sp._MAG_01__testmultiplegenomes.RAST.CDS.1664 and Pseudogracilibacillus_sp._MAG_01__testmultiplegenomes.RAST.CDS.693 and Pseudogracilibacillus_sp._MAG_01__testmultiplegenomes.RAST.CDS.1663 and Pseudogracilibacillus_sp._MAG_01__testmultiplegenomes.RAST.CDS.633 and Pseudogracilibacillus_sp._MAG_01__testmultiplegenomes.RAST.CDS.302 and (Pseudogracilibacillus_sp._MAG_01__testmultiplegenomes.RAST.CDS.1552 or Pseudogracilibacillus_sp._MAG_01__testmultiplegenomes.RAST.CDS.503) and Pseudogracilibacillus_sp._MAG_01__testmultiplegenomes.RAST.CDS.1212 and Pseudogracilibacillus_sp._MAG_01__testmultiplegenomes.RAST.CDS.520 and Pseudogracilibacillus_sp._MAG_01__testmultiplegenomes.RAST.CDS.93 and Pseudogracilibacillus_sp._MAG_01__testmultiplegenomes.RAST.CDS.1213 and Pseudogracilibacillus_sp._MAG_01__testmultiplegenomes.RAST.CDS.529 and Pseudogracilibacillus_sp._MAG_01__testmultiplegenomes.RAST.CDS.353 and Pseudogracilibacillus_sp._MAG_01__testmultiplegenomes.RAST.CDS.1047 and Pseudogracilibacillus_sp._MAG_01__testmultiplegenomes.RAST.CDS.1659 and Pseudogracilibacillus_sp._MAG_01__testmultiplegenomes.RAST.CDS.1666 and Pseudogracilibacillus_sp._MAG_01__testmultiplegenomes.RAST.CDS.1661 and Pseudogracilibacillus_sp._MAG_01__testmultiplegenomes.RAST.CDS.1059 and Pseudogracilibacillus_sp._MAG_01__testmultiplegenomes.RAST.CDS.690 and Pseudogracilibacillus_sp._MAG_01__testmultiplegenomes.RAST.CDS.689 and Pseudogracilibacillus_sp._MAG_01__testmultiplegenomes.RAST.CDS.1170 and Pseudogracilibacillus_sp._MAG_01__testmultiplegenomes.RAST.CDS.1658 and Pseudogracilibacillus_sp._MAG_01__testmultiplegenomes.RAST.CDS.1146 and Pseudogracilibacillus_sp._MAG_01__testmultiplegenomes.RAST.CDS.691 and Pseudogracilibacillus_sp._MAG_01__testmultiplegenomes.RAST.CDS.1293 and Pseudogracilibacillus_sp._MAG_01__testmultiplegenomes.RAST.CDS.692 and (Pseudogracilibacillus_sp._MAG_01__testmultiplegenomes.RAST.CDS.858 or Pseudogracilibacillus_sp._MAG_01__testmultiplegenomes.RAST.CDS.80) and Pseudogracilibacillus_sp._MAG_01__testmultiplegenomes.RAST.CDS.1391 and Pseudogracilibacillus_sp._MAG_01__testmultiplegenomes.RAST.CDS.91 and Pseudogracilibacillus_sp._MAG_01__testmultiplegenomes.RAST.CDS.1657 and Pseudogracilibacillus_sp._MAG_01__testmultiplegenomes.RAST.CDS.1656 and Pseudogracilibacillus_sp._MAG_01__testmultiplegenomes.RAST.CDS.389 and Pseudogracilibacillus_sp._MAG_01__testmultiplegenomes.RAST.CDS.514 and Pseudogracilibacillus_sp._MAG_01__testmultiplegenomes.RAST.CDS.1638 and Pseudogracilibacillus_sp._MAG_01__testmultiplegenomes.RAST.CDS.687 and Pseudogracilibacillus_sp._MAG_01__testmultiplegenomes.RAST.CDS.688 and Pseudogracilibacillus_sp._MAG_01__testmultiplegenomes.RAST.CDS.1259 and Pseudogracilibacillus_sp._MAG_01__testmultiplegenomes.RAST.CDS.125 and Pseudogracilibacillus_sp._MAG_01__testmultiplegenomes.RAST.CDS.535 and Pseudogracilibacillus_sp._MAG_01__testmultiplegenomes.RAST.CDS.519 and Pseudogracilibacillus_sp._MAG_01__testmultiplegenomes.RAST.CDS.1217 and Pseudogracilibacillus_sp._MAG_01__testmultiplegenomes.RAST.CDS.1660 and Pseudogracilibacillus_sp._MAG_01__testmultiplegenomes.RAST.CDS.108 and Pseudogracilibacillus_sp._MAG_01__testmultiplegenomes.RAST.CDS.836 and Pseudogracilibacillus_sp._MAG_01__testmultiplegenomes.RAST.CDS.1168 and Pseudogracilibacillus_sp._MAG_01__testmultiplegenomes.RAST.CDS.513 and (Pseudogracilibacillus_sp._MAG_01__testmultiplegenomes.RAST.CDS.167 or Pseudogracilibacillus_sp._MAG_01__testmultiplegenomes.RAST.CDS.1258) and Pseudogracilibacillus_sp._MAG_01__testmultiplegenomes.RAST.CDS.1622) or Pseudogracilibacillus_sp._MAG_01__testmultiplegenomes.RAST.CDS.1566 or Pseudogracilibacillus_sp._MAG_01__testmultiplegenomes.RAST.CDS.1133 or Pseudogracilibacillus_sp._MAG_01__testmultiplegenomes.RAST.CDS.1214 or Pseudogracilibacillus_sp._MAG_01__testmultiplegenomes.RAST.CDS.1211 | -
RNA transcription | => RNA transcription | cytosol | - | Pseudogracilibacillus_sp._MAG_01__testmultiplegenomes.RAST.CDS.852 and (Pseudogracilibacillus_sp._MAG_01__testmultiplegenomes.RAST.CDS.847 or Pseudogracilibacillus_sp._MAG_01__testmultiplegenomes.RAST.CDS.1021 or Pseudogracilibacillus_sp._MAG_01__testmultiplegenomes.RAST.CDS.846) and Pseudogracilibacillus_sp._MAG_01__testmultiplegenomes.RAST.CDS.411 and Pseudogracilibacillus_sp._MAG_01__testmultiplegenomes.RAST.CDS.1155 and (Pseudogracilibacillus_sp._MAG_01__testmultiplegenomes.RAST.CDS.410 or Pseudogracilibacillus_sp._MAG_01__testmultiplegenomes.RAST.CDS.759) and Pseudogracilibacillus_sp._MAG_01__testmultiplegenomes.RAST.CDS.889 and Pseudogracilibacillus_sp._MAG_01__testmultiplegenomes.RAST.CDS.92 and (Pseudogracilibacillus_sp._MAG_01__testmultiplegenomes.RAST.CDS.1021 or Pseudogracilibacillus_sp._MAG_01__testmultiplegenomes.RAST.CDS.847 or Pseudogracilibacillus_sp._MAG_01__testmultiplegenomes.RAST.CDS.846) | -
Boundary reactions, cytosol, both ways: 4,5-dihydroxy-2,3-pentanedione; Produced biomass.
Boundary reactions, cytosol, leaves the system: L-homocysteine.
Boundary reactions, extracellular space, both ways: 1,2-Diacyl-sn-glycerol (dioctadecanoyl, n-C18:0); meso-2,6-Diaminoheptanedioate; 4-hydroxybenzoate; Acetaldehyde; Adenosylcobalamin; AMP; D-Arabinose; L-arginine; Arsenobetaine; L-asparagine; Biotin; calcium(2+); Cob(I)alamin; Cob(II)alamin; Cadmium; chorismate; Chloride; Carbon dioxide; Co2+; crotonobetaine; Cu2+; L-cysteine; Deoxycytidine; Ethanol; Fe3+; Folate; Fumarate; gamma-butyrobetaine; L-glutamate; Glycine; glycine betaine; Gly-Cys; Reduced glutathione; proton; Water; Hg2+; L-histidine; L-isoleucine; Indole; potassium; L-leucine; D-Methionine; L-methionine; L-methionine-R-sulfoxide; L-Methionine Sulfoxide; magnesium; Mn2+; Sodium; Nicotinate; Ammonium; nickel; O2; Orotate; oxalate(2-); Lead; L-phenylalanine; Protoheme; hydrogenphosphate; (R)-Pantothenate; Diphosphate; L-proline; Putrescine; Riboflavin; L-serine; Siroheme; sulfate; Spermidine; Succinate; Thiamin; Thymidine; L-tryptophan; L-tyrosine; L-valine; Xanthine; Zinc.

Genes: Pseudogracilibacillus_sp._MAG_01__testmultiplegenomes.RAST.CDS.854, Pseudogracilibacillus_sp._MAG_01__testmultiplegenomes.RAST.CDS.241, Pseudogracilibacillus_sp._MAG_01__testmultiplegenomes.RAST.CDS.928, Pseudogracilibacillus_sp._MAG_01__testmultiplegenomes.RAST.CDS.1671, Pseudogracilibacillus_sp._MAG_01__testmultiplegenomes.RAST.CDS.43, Pseudogracilibacillus_sp._MAG_01__testmultiplegenomes.RAST.CDS.887, Pseudogracilibacillus_sp._MAG_01__testmultiplegenomes.RAST.CDS.927, Pseudogracilibacillus_sp._MAG_01__testmultiplegenomes.RAST.CDS.1048, Pseudogracilibacillus_sp._MAG_01__testmultiplegenomes.RAST.CDS.1533, Pseudogracilibacillus_sp._MAG_01__testmultiplegenomes.RAST.CDS.1193, Pseudogracilibacillus_sp._MAG_01__testmultiplegenomes.RAST.CDS.371, Pseudogracilibacillus_sp._MAG_01__testmultiplegenomes.RAST.CDS.860, Pseudogracilibacillus_sp._MAG_01__testmultiplegenomes.RAST.CDS.1106, Pseudogracilibacillus_sp._MAG_01__testmultiplegenomes.RAST.CDS.1145, Pseudogracilibacillus_sp._MAG_01__testmultiplegenomes.RAST.CDS.124, Pseudogracilibacillus_sp._MAG_01__testmultiplegenomes.RAST.CDS.1154, Pseudogracilibacillus_sp._MAG_01__testmultiplegenomes.RAST.CDS.528, Pseudogracilibacillus_sp._MAG_01__testmultiplegenomes.RAST.CDS.345, Pseudogracilibacillus_sp._MAG_01__testmultiplegenomes.RAST.CDS.518, Pseudogracilibacillus_sp._MAG_01__testmultiplegenomes.RAST.CDS.232, Pseudogracilibacillus_sp._MAG_01__testmultiplegenomes.RAST.CDS.970, Pseudogracilibacillus_sp._MAG_01__testmultiplegenomes.RAST.CDS.1642, Pseudogracilibacillus_sp._MAG_01__testmultiplegenomes.RAST.CDS.1662, Pseudogracilibacillus_sp._MAG_01__testmultiplegenomes.RAST.CDS.1665, Pseudogracilibacillus_sp._MAG_01__testmultiplegenomes.RAST.CDS.436, Pseudogracilibacillus_sp._MAG_01__testmultiplegenomes.RAST.CDS.1664, Pseudogracilibacillus_sp._MAG_01__testmultiplegenomes.RAST.CDS.693, Pseudogracilibacillus_sp._MAG_01__testmultiplegenomes.RAST.CDS.1663, Pseudogracilibacillus_sp._MAG_01__testmultiplegenomes.RAST.CDS.633, Pseudogracilibacillus_sp._MAG_01__testmultiplegenomes.RAST.CDS.302, Pseudogracilibacillus_sp._MAG_01__testmultiplegenomes.RAST.CDS.1552, Pseudogracilibacillus_sp._MAG_01__testmultiplegenomes.RAST.CDS.503, Pseudogracilibacillus_sp._MAG_01__testmultiplegenomes.RAST.CDS.1212, Pseudogracilibacillus_sp._MAG_01__testmultiplegenomes.RAST.CDS.520, Pseudogracilibacillus_sp._MAG_01__testmultiplegenomes.RAST.CDS.93, Pseudogracilibacillus_sp._MAG_01__testmultiplegenomes.RAST.CDS.1213, Pseudogracilibacillus_sp._MAG_01__testmultiplegenomes.RAST.CDS.529, Pseudogracilibacillus_sp._MAG_01__testmultiplegenomes.RAST.CDS.353, Pseudogracilibacillus_sp._MAG_01__testmultiplegenomes.RAST.CDS.1047, Pseudogracilibacillus_sp._MAG_01__testmultiplegenomes.RAST.CDS.1659, Pseudogracilibacillus_sp._MAG_01__testmultiplegenomes.RAST.CDS.1666, Pseudogracilibacillus_sp._MAG_01__testmultiplegenomes.RAST.CDS.1661, Pseudogracilibacillus_sp._MAG_01__testmultiplegenomes.RAST.CDS.1059, Pseudogracilibacillus_sp._MAG_01__testmultiplegenomes.RAST.CDS.690, Pseudogracilibacillus_sp._MAG_01__testmultiplegenomes.RAST.CDS.689, Pseudogracilibacillus_sp._MAG_01__testmultiplegenomes.RAST.CDS.1170, Pseudogracilibacillus_sp._MAG_01__testmultiplegenomes.RAST.CDS.1658, Pseudogracilibacillus_sp._MAG_01__testmultiplegenomes.RAST.CDS.1146, Pseudogracilibacillus_sp._MAG_01__testmultiplegenomes.RAST.CDS.691, Pseudogracilibacillus_sp._MAG_01__testmultiplegenomes.RAST.CDS.1293, Pseudogracilibacillus_sp._MAG_01__testmultiplegenomes.RAST.CDS.692, Pseudogracilibacillus_sp._MAG_01__testmultiplegenomes.RAST.CDS.858, Pseudogracilibacillus_sp._MAG_01__testmultiplegenomes.RAST.CDS.80, Pseudogracilibacillus_sp._MAG_01__testmultiplegenomes.RAST.CDS.1391, Pseudogracilibacillus_sp._MAG_01__testmultiplegenomes.RAST.CDS.91, Pseudogracilibacillus_sp._MAG_01__testmultiplegenomes.RAST.CDS.1657, Pseudogracilibacillus_sp._MAG_01__testmultiplegenomes.RAST.CDS.1656, Pseudogracilibacillus_sp._MAG_01__testmultiplegenomes.RAST.CDS.389, Pseudogracilibacillus_sp._MAG_01__testmultiplegenomes.RAST.CDS.514, Pseudogracilibacillus_sp._MAG_01__testmultiplegenomes.RAST.CDS.1638, Pseudogracilibacillus_sp._MAG_01__testmultiplegenomes.RAST.CDS.687, Pseudogracilibacillus_sp._MAG_01__testmultiplegenomes.RAST.CDS.688, Pseudogracilibacillus_sp._MAG_01__testmultiplegenomes.RAST.CDS.1259, Pseudogracilibacillus_sp._MAG_01__testmultiplegenomes.RAST.CDS.125, Pseudogracilibacillus_sp._MAG_01__testmultiplegenomes.RAST.CDS.535, Pseudogracilibacillus_sp._MAG_01__testmultiplegenomes.RAST.CDS.519, Pseudogracilibacillus_sp._MAG_01__testmultiplegenomes.RAST.CDS.1217, Pseudogracilibacillus_sp._MAG_01__testmultiplegenomes.RAST.CDS.1660, Pseudogracilibacillus_sp._MAG_01__testmultiplegenomes.RAST.CDS.108, Pseudogracilibacillus_sp._MAG_01__testmultiplegenomes.RAST.CDS.836, Pseudogracilibacillus_sp._MAG_01__testmultiplegenomes.RAST.CDS.1168, Pseudogracilibacillus_sp._MAG_01__testmultiplegenomes.RAST.CDS.513, Pseudogracilibacillus_sp._MAG_01__testmultiplegenomes.RAST.CDS.167, Pseudogracilibacillus_sp._MAG_01__testmultiplegenomes.RAST.CDS.1258, Pseudogracilibacillus_sp._MAG_01__testmultiplegenomes.RAST.CDS.1622, Pseudogracilibacillus_sp._MAG_01__testmultiplegenomes.RAST.CDS.1566, Pseudogracilibacillus_sp._MAG_01__testmultiplegenomes.RAST.CDS.1133, Pseudogracilibacillus_sp._MAG_01__testmultiplegenomes.RAST.CDS.1214, Pseudogracilibacillus_sp._MAG_01__testmultiplegenomes.RAST.CDS.1211, Pseudogracilibacillus_sp._MAG_01__testmultiplegenomes.RAST.CDS.852, Pseudogracilibacillus_sp._MAG_01__testmultiplegenomes.RAST.CDS.847, Pseudogracilibacillus_sp._MAG_01__testmultiplegenomes.RAST.CDS.1021, Pseudogracilibacillus_sp._MAG_01__testmultiplegenomes.RAST.CDS.846, Pseudogracilibacillus_sp._MAG_01__testmultiplegenomes.RAST.CDS.411, Pseudogracilibacillus_sp._MAG_01__testmultiplegenomes.RAST.CDS.1155, Pseudogracilibacillus_sp._MAG_01__testmultiplegenomes.RAST.CDS.410, Pseudogracilibacillus_sp._MAG_01__testmultiplegenomes.RAST.CDS.759, Pseudogracilibacillus_sp._MAG_01__testmultiplegenomes.RAST.CDS.889, Pseudogracilibacillus_sp._MAG_01__testmultiplegenomes.RAST.CDS.92